PWY-8140 in an organism or community that the file does not name
Subsystem of myb71 (jotech/gapseq), a genome-scale metabolic model of an organism or community that the file does not name. It holds 5 reactions and 6 genes.

reaction | equation | compartment | EC | gene rule | PMID
glutamine racemase | L-Glutamine ⇌ D-Glutamine | cytosol | 5.1.1.10, 5.1.1.1 | MYb71_1_1961 or MYb71_1_291 or MYb71_1_333 or MYb71_1_485 or MYb71_1_826 or MYb71_3_77 | -
serine racemase | L-Serine ⇌ D-Serine | cytosol | 5.1.1.10, 5.1.1.1 | MYb71_1_1961 or MYb71_1_291 or MYb71_1_333 or MYb71_1_485 or MYb71_1_826 or MYb71_3_77 | -
ornithine racemase | Ornithine ⇌ D-Ornithine | cytosol | 5.1.1.10, 5.1.1.1 | MYb71_1_1961 or MYb71_1_291 or MYb71_1_333 or MYb71_1_485 or MYb71_1_826 or MYb71_3_77 | -
2-Amino-3-mercaptopropionic acid racemase | L-Cysteine ⇌ D-Cysteine | cytosol | 5.1.1.10, 5.1.1.1 | MYb71_1_1961 or MYb71_1_291 or MYb71_1_333 or MYb71_1_485 or MYb71_1_826 or MYb71_3_77 | -
amino-acid racemase | L-Amino acid ⇌ D-Amino acid | cytosol | 5.1.1.10, 5.1.1.1 | MYb71_1_1961 or MYb71_1_291 or MYb71_1_333 or MYb71_1_485 or MYb71_1_826 or MYb71_3_77 | -

Genes: MYb71_1_1961, MYb71_1_291, MYb71_1_333, MYb71_1_485, MYb71_1_826, MYb71_3_77